AGORA2 Enterococcus faecalis ATCC 4200: Fatty acid oxidation
Organism: Enterococcus faecalis ATCC 4200
5 reactions and 10 genes.

1. O-Acylcarnitine acylhydrolase (ACAH)
   H2O + O-Acylcarnitine ⇌ R total + L-Carnitine + H+  (cytosol)
   Genes: WP_002355326.1 or EFDG_RS19410

2. Acetyl Coenzyme A Carboxylase (ACCOAC), EC 6.4.1.2
   Acetyl-CoA + ATP + Bicarbonate → ADP + H+ + Malonyl-CoA + phosphate  (cytosol)
   Genes: EFDG_RS15085
   Rhea 11311; KEGG R00742; MetaNetX MNXR95219

3. Malonyl Coenzyme A-Acp Transacylase (MCOATA), EC 2.3.1.85
   acyl carrier protein + Malonyl-CoA ⇌ CoA + Malonyl-[acyl-carrier protein]  (cytosol)
   Genes: EFDG_RS05885 or WP_002356280.1
   MetaNetX MNXR35619

4. Acetyl Coenzyme A Acp Transacylase (ACOATA), EC 2.3.1.38
   acyl carrier protein + Acetyl-CoA ⇌ Acetyl-ACP + CoA  (cytosol)
   Genes: EFDG_RS05870 and (EFDG_RS05895 or EFDG_RS08840)
   MetaNetX MNXR35617

5. Palmitoyl-CoA:retinol O-acyltransferase (PCOAAT)
   O2 + Palmitoyl-CoA (n-C16:0CoA) + All-trans-Retinol → Retinyl Palmitate + CoA + H2O  (cytosol)
   Genes: EFDG_RS11540 or WP_002355836.1